One subsystem of Metamodel_130_non_blocked (migp11/consistency-analysis), a genome-scale metabolic model of an organism or community that the file does not name: 333 reactions (part 1 of 2).
The model file names no subsystems; reactions are grouped by the subsystem or pathway that their identifiers have in BiGG, VMH, KEGG or MetaCyc, so a group may be only a fragment of its pathway.

- ATP [cytosol] + Phosphate [extracellular] + H2O [cytosol] <-> 2 Phosphate [cytosol] + ADP [cytosol] + H+ [cytosol]. Orthophosphate-ABC transport (EC 3.6.3.27, 3.A.1.7.-, 7.3.2.1), no gene assigned.
- ATP [cytosol] + H2O [cytosol] + DL-Glutaminic acid [extracellular] -> Phosphate [cytosol] + ADP [cytosol] + H+ [cytosol] + DL-Glutaminic acid [cytosol]. L-Glutamate-ABC transport (EC 3.6.3.21), no gene assigned.
- H+ [extracellular] + DL-Glutaminic acid [extracellular] <-> H+ [cytosol] + DL-Glutaminic acid [cytosol]. GLUt2, no gene assigned.
- Na+_Na [extracellular] + DL-Glutaminic acid [extracellular] <-> Na+_Na [cytosol] + DL-Glutaminic acid [cytosol]. GLUt4i, no gene assigned.
- DL-Glutaminic acid [extracellular] + GABA [cytosol] <-> GABA [extracellular] + DL-Glutaminic acid [cytosol]. 4-aminobutyrate/glutamate antiport, no gene assigned.
- H+ [extracellular] + GABA [extracellular] <-> H+ [cytosol] + GABA [cytosol]. 4-aminobutyrate transport in via proton symport, no gene assigned.
- Na+_Na [extracellular] + 2-Hydroxybutanedioic acid [extracellular] <-> 2-Hydroxybutanedioic acid [cytosol] + Na+_Na [cytosol]. Na+/malate symporter, no gene assigned.
- Na+_Na [extracellular] + H+ [cytosol] + D-Lactate [extracellular] + 2-Hydroxybutanedioic acid [cytosol] <-> 2-Hydroxybutanedioic acid [extracellular] + Na+_Na [cytosol] + H+ [extracellular] + D-Lactate [cytosol]. Na+ lactate / malate H+ antiporter, no gene assigned.
- Na+_Na [cytosol] + 2-Hydroxybutanedioic acid [extracellular] + L-Lactate [cytosol] + 2 H+ [extracellular] <-> Na+_Na [extracellular] + 2-Hydroxybutanedioic acid [cytosol] + 2 H+ [cytosol] + L-Lactate [extracellular]. malate-H+/Na+-lactate antiporter, no gene assigned.
- 2-Hydroxybutanedioic acid [extracellular] + H+ [extracellular] <-> H+ [cytosol] + 2-Hydroxybutanedioic acid [cytosol]. L-malate transport in via proton symport (EC 2.A.56.-.-), no gene assigned.
- 2-Hydroxybutanedioic acid [extracellular] + 2-Oxoglutarate [cytosol] <-> 2-Oxoglutarate [extracellular] + 2-Hydroxybutanedioic acid [cytosol]. alpha-ketoglutarate/malate transporter, no gene assigned.
- 2-Oxoglutarate [extracellular] + H+ [extracellular] <-> 2-Oxoglutarate [cytosol] + H+ [cytosol]. 2-oxoglutarate transport in via proton symport (EC 2.A.1.6.-), no gene assigned.
- 2-Hydroxybutanedioic acid [extracellular] + 2 H+ [extracellular] <-> 2-Hydroxybutanedioic acid [cytosol] + 2 H+ [cytosol]. Malate transport via proton symport (2 H), no gene assigned.
- L-Lactate [extracellular] + H+ [extracellular] <-> H+ [cytosol] + L-Lactate [cytosol]. L-lactate reversible transport via proton symport, no gene assigned.
- Na+_Na [extracellular] + H+ [cytosol] <-> Na+_Na [cytosol] + H+ [extracellular]. Proton sodium antiport, no gene assigned.
- Na+_Na [extracellular] + L-Alanine [extracellular] <-> Na+_Na [cytosol] + L-Alanine [cytosol]. Sodium-alaninie symporter, no gene assigned.
- L-Alanine [extracellular] + H+ [extracellular] <-> L-Alanine [cytosol] + H+ [cytosol]. L-alanine transport in via proton symport, no gene assigned.
- Na+_Na [extracellular] + L-Glutamine [extracellular] <-> Na+_Na [cytosol] + L-Glutamine [cytosol]. Na+ Glutamine symporter, no gene assigned.
- L-Glutamine [extracellular] + H+ [extracellular] <-> L-Glutamine [cytosol] + H+ [cytosol]. L-glutamine reversible transport via proton symport, no gene assigned.
- Na+_Na [extracellular] + L-Proline [extracellular] <-> L-Proline [cytosol] + Na+_Na [cytosol]. Na+:proline symport, no gene assigned.
- L-Proline [extracellular] + H+ [extracellular] <-> L-Proline [cytosol] + H+ [cytosol]. L-proline transport in via proton symport, no gene assigned.
- L-Proline [extracellular] <-> L-Proline [cytosol]. EX_pro_L_e, no gene assigned.
- 3 Na+_Na [extracellular] + Phosphate [extracellular] <-> Phosphate [cytosol] + 3 Na+_Na [cytosol]. PIt8 (EC 2.A.58.-.-), no gene assigned.
- ATP [cytosol] + H2O [cytosol] + Na+_Na [cytosol] -> ADP [cytosol] + Na+_Na [extracellular] + Phosphate [cytosol] + H+ [cytosol]. sodium transport out via ABC system (EC 3.6.3.7, 7.2.2.1, 7.2.2.3), no gene assigned.
- Na+_Na [extracellular] + PAN [extracellular] <-> PAN [cytosol] + Na+_Na [cytosol]. Pantothenate sodium symporter, no gene assigned.
- PAN [extracellular] + H+ [extracellular] <-> PAN [cytosol] + H+ [cytosol]. PNTOt2, no gene assigned.
- Na+_Na [extracellular] + Glycine [extracellular] <-> Glycine [cytosol] + Na+_Na [cytosol]. glycine reversible transport via sodium symport, no gene assigned.
- H+ [extracellular] + Glycine [extracellular] <-> H+ [cytosol] + Glycine [cytosol]. glycine transport in/out via proton symport (EC 2.A.3.1.-), no gene assigned.
- Na+_Na [extracellular] + Cytidine [extracellular] <-> Cytidine [cytosol] + Na+_Na [cytosol]. cytidine transport in via sodium symport, no gene assigned.
- Cytidine [extracellular] + H+ [extracellular] <-> Cytidine [cytosol] + H+ [cytosol]. Cytidine ion-coupled transport, no gene assigned.
- Thymidine [extracellular] + Na+_Na [extracellular] <-> Na+_Na [cytosol] + Thymidine [cytosol]. thymidine transport in via sodium symport, no gene assigned.
- Thymidine [extracellular] + H+ [extracellular] <-> Thymidine [cytosol] + H+ [cytosol]. Thymidine ion-coupled transport, no gene assigned.
- Uridine [extracellular] + Na+_Na [extracellular] <-> Na+_Na [cytosol] + Uridine [cytosol]. uridine transport in via sodium symport, no gene assigned.
- Uridine [extracellular] + H+ [extracellular] <-> H+ [cytosol] + Uridine [cytosol]. Uridine ion-coupled transport, no gene assigned.
- Na+_Na [extracellular] + Malonate [extracellular] <-> Malonate [cytosol] + Na+_Na [cytosol]. transport of malonate [extraorganism-cytosol](secondary symport), no gene assigned.
- D-Glucose [extracellular] + H2O [cytosol] + ATP [cytosol] -> Phosphate [cytosol] + H+ [cytosol] + D-Glucose [cytosol] + ADP [cytosol]. D-Glucose-ABC transport (EC 7.5.2.-), no gene assigned.
- D-Mannose [cytosol] + H+ [cytosol] + D-Glucose [extracellular] <-> D-Glucose [cytosol] + D-Mannose [extracellular] + H+ [extracellular]. glucose/mannose:H+ permease, no gene assigned.
- D-Mannose [extracellular] + Phosphoenolpyruvate [cytosol] <-> Pyruvate [cytosol] + D-mannose-6-phosphate [cytosol]. D-mannose transport via PEP:Pyr PTS, no gene assigned.
- Phosphoenolpyruvate [cytosol] + TRHL [extracellular] <-> Trehalose 6-phosphate [cytosol] + Pyruvate [cytosol]. trehalose transport via PEP:Pyr PTS, no gene assigned.
- D-Glucose [extracellular] + Phosphoenolpyruvate [cytosol] <-> D-glucose-6-phosphate [cytosol] + Pyruvate [cytosol]. Glucose-phosphotransferase (PTS) system, no gene assigned.
- Pyruvate [extracellular] + H+ [extracellular] <-> H+ [cytosol] + Pyruvate [cytosol]. Pyruvate transport via proton symport, no gene assigned.
- N-Acetyl-D-glucosamine [extracellular] + Phosphoenolpyruvate [cytosol] <-> Pyruvate [cytosol] + N-Acetyl-D-glucosamine 6-phosphate [cytosol]. N-Acetyl-D-glucosamine transport via PEP:Pyr PTS, no gene assigned.
- CELB [extracellular] + Phosphoenolpyruvate [cytosol] <-> cellobiose 6-phoshate [cytosol] + Pyruvate [cytosol]. cellobiose transport via PEP:Pyr PTS, no gene assigned.
- arabino-Hexulose_C6H12O6 [extracellular] + Phosphoenolpyruvate [cytosol] <-> D-fructose-1-phosphate [cytosol] + Pyruvate [cytosol]. D-fructose transport via PEP:Pyr PTS, no gene assigned.
- Dulcose [extracellular] + Phosphoenolpyruvate [cytosol] <-> Galactitol 1-phosphate [cytosol] + Pyruvate [cytosol]. Galactitol transport via PEP:Pyr PTS, no gene assigned.
- Phosphoenolpyruvate [cytosol] + GLUM [extracellular] <-> Pyruvate [cytosol] + D-Glucosamine phosphate [cytosol]. D-glucosamine transport via PEP:Pyr PTS, no gene assigned.
- Maltose [extracellular] + Phosphoenolpyruvate [cytosol] <-> maltose-6-phosphate [cytosol] + Pyruvate [cytosol]. maltose transport via PEP:Pyr PTS, no gene assigned.
- D-Mannitol [extracellular] + Phosphoenolpyruvate [cytosol] <-> D-mannitol-1-phosphate [cytosol] + Pyruvate [cytosol]. mannitol transport via PEP:Pyr PTS, no gene assigned.
- Phosphoenolpyruvate [cytosol] + Sucrose [extracellular] <-> Pyruvate [cytosol] + 6-Phosphosucrose [cytosol]. sucrose transport via PEP:Pyr PTS, no gene assigned.
- Phosphoenolpyruvate [cytosol] + arabino-Hexulose_C6H12O6 [extracellular] <-> D-fructose-6-phosphate [cytosol] + Pyruvate [cytosol]. Fructose transport via PEP:Pyr PTS (f6p generating), no gene assigned.
- N-Acetyl-D-mannosamine [extracellular] + Phosphoenolpyruvate [cytosol] <-> N-Acetylmannosamine 6-phosphate [cytosol] + Pyruvate [cytosol]. N-acetyl-D-mannosamine transport via PTS, no gene assigned.
- Sorbitol [extracellular] + Phosphoenolpyruvate [cytosol] <-> Sorbitol 6-phosphate [cytosol] + Pyruvate [cytosol]. D-sorbitol transport via PEP:Pyr PTS, no gene assigned.
- LACT [extracellular] + Phosphoenolpyruvate [cytosol] <-> Pyruvate [cytosol] + Lactose-6-phosphate [cytosol]. Lactose transport via PEP:Pyr PTS, no gene assigned.
- D-fructose-6-phosphate [extracellular] + H+ [extracellular] <-> D-fructose-6-phosphate [cytosol] + H+ [cytosol]. D-Fructose 6-phosphate transport via proton symport, no gene assigned.
- D-Glucosamine phosphate [extracellular] <-> D-Glucosamine phosphate [cytosol]. D-glucosamine 6-phosphate reversible uniport, no gene assigned.
- D-Glucosamine phosphate [extracellular] + H+ [extracellular] <-> D-Glucosamine phosphate [cytosol] + H+ [cytosol]. D-Glucosamine 6-phosphate transport via proton symport, no gene assigned.
- 2 Phosphate [cytosol] + D-glucose-6-phosphate [extracellular] <-> D-glucose-6-phosphate [cytosol] + 2 Phosphate [extracellular]. Glucose-6-phosphate transport via phosphate antiport, no gene assigned.
- D-glucose-6-phosphate [extracellular] + H+ [extracellular] <-> H+ [cytosol] + D-glucose-6-phosphate [cytosol]. D-Glucose 6-phosphate transport via proton symport, no gene assigned.
- D-mannose-6-phosphate [extracellular] + H+ [extracellular] <-> D-mannose-6-phosphate [cytosol] + H+ [cytosol]. MAN6P transport in/out via proton symport, no gene assigned.
- D-mannose-6-phosphate [extracellular] + 2 Phosphate [cytosol] <-> 2 Phosphate [extracellular] + D-mannose-6-phosphate [cytosol]. Mannose-6-phosphate transport via phosphate antiport, no gene assigned.
- D-Mannose [extracellular] + H+ [extracellular] <-> H+ [cytosol] + D-Mannose [cytosol]. D-mannose transport in via proton symport, no gene assigned.
- ATP [cytosol] + Heme [extracellular] + H2O [cytosol] -> Phosphate [cytosol] + Heme [cytosol] + H+ [cytosol] + ADP [cytosol]. Heme-ABC transport, no gene assigned.
- Mn2+ [extracellular] + H2O [cytosol] + ATP [cytosol] -> Phosphate [cytosol] + H+ [cytosol] + Mn2+ [cytosol] + ADP [cytosol]. Manganese-ABC transport (EC 3.6.3.35, 3.A.1.15.-, 7.2.2.c), no gene assigned.
- ATP [cytosol] + L-Aspartate [extracellular] + H2O [cytosol] -> Phosphate [cytosol] + ADP [cytosol] + L-Aspartate [cytosol] + H+ [cytosol]. L-Aspartate-ABC transport (EC 3.6.3.21), no gene assigned.
- L-Aspartate [extracellular] + H+ [extracellular] <-> L-Aspartate [cytosol] + H+ [cytosol]. Aspartate-H+ symport, no gene assigned.
- L-Aspartate [extracellular] + 3 H+ [extracellular] <-> L-Aspartate [cytosol] + 3 H+ [cytosol]. L-asparate transport via proton symport (3 H), no gene assigned.
- Sulfate [extracellular] + ATP [cytosol] + H2O [cytosol] -> Phosphate [cytosol] + ADP [cytosol] + Sulfate [cytosol] + H+ [cytosol]. Sulfate-ABC transport (EC 3.6.3.25), no gene assigned.
- Sulfate [extracellular] + H+ [extracellular] <-> Sulfate [cytosol] + H+ [cytosol]. sulfate transport in via proton symport (EC 2.A.53.-.-), no gene assigned.
- ATP [cytosol] + H2O [cytosol] + L-Arginine [extracellular] -> ADP [cytosol] + L-Arginine [cytosol] + Phosphate [cytosol] + H+ [cytosol]. L-Arginine-ABC transport (EC 3.6.3.21, 3.A.1.3.-), no gene assigned.
- L-Arginine [extracellular] + Ornithine [cytosol] <-> L-Arginine [cytosol] + Ornithine [extracellular]. arginine/ornithine antiporter, no gene assigned.
- Ornithine [extracellular] + H2O [cytosol] + ATP [cytosol] -> Phosphate [cytosol] + Ornithine [cytosol] + H+ [cytosol] + ADP [cytosol]. L-Ornithine-ABC transport (EC 3.6.3.21), no gene assigned.
- Putrescine [extracellular] + Ornithine [cytosol] <-> Putrescine [cytosol] + Ornithine [extracellular]. putrescine/ornithine antiporter, no gene assigned.
- Ornithine [extracellular] <-> Ornithine [cytosol]. ornithine transport via diffusion (extracellular to periplasm), no gene assigned.
- ATP [cytosol] + L-Glutamine [extracellular] + H2O [cytosol] -> ADP [cytosol] + H+ [cytosol] + Phosphate [cytosol] + L-Glutamine [cytosol]. L-Glutamine-ABC transport (EC 3.6.3.21, 7.4.2.1), no gene assigned.
- ATP [cytosol] + L-Glycerol 1-phosphate [extracellular] + H2O [cytosol] -> Phosphate [cytosol] + ADP [cytosol] + H+ [cytosol] + L-Glycerol 1-phosphate [cytosol]. sn-Glycerol ABC transport (EC 3.6.3.20, 7.6.2.j), no gene assigned.
- L-Glycerol 1-phosphate [extracellular] + H+ [extracellular] <-> H+ [cytosol] + L-Glycerol 1-phosphate [cytosol]. glycerol-3-phosphate transport in via proton symport, no gene assigned.
- ATP [cytosol] + Choline [extracellular] + H2O [cytosol] -> Phosphate [cytosol] + ADP [cytosol] + Choline [cytosol] + H+ [cytosol]. Choline-ABC transport, no gene assigned.
- L-Leucine [extracellular] + ATP [cytosol] + H2O [cytosol] -> Phosphate [cytosol] + L-Leucine [cytosol] + ADP [cytosol] + H+ [cytosol]. L-Leucine-ABC transport (EC 3.6.3.22), no gene assigned.
- L-Leucine [extracellular] + H+ [extracellular] <-> H+ [cytosol] + L-Leucine [cytosol]. Branched chain amino acid:H+ symporter (Leucine), no gene assigned.
- Galactose [extracellular] + ATP [cytosol] + H2O [cytosol] -> Galactose [cytosol] + ADP [cytosol] + Phosphate [cytosol] + H+ [cytosol]. D-Galactose ABC transport, no gene assigned.
- H+ [extracellular] + Galactose [extracellular] <-> Galactose [cytosol] + H+ [cytosol]. D-galactose transport in via proton symport, no gene assigned.
- ATP [cytosol] + Putrescine [extracellular] + H2O [cytosol] -> ADP [cytosol] + Phosphate [cytosol] + H+ [cytosol] + Putrescine [cytosol]. Putrescine-ABC transport (EC 3.6.3.31), no gene assigned.
- L-Histidine [extracellular] + H2O [cytosol] + ATP [cytosol] -> Phosphate [cytosol] + ADP [cytosol] + L-Histidine [cytosol] + H+ [cytosol]. L-Histidine-ABC transport (EC 3.6.3.21), no gene assigned.
- L-Histidine [extracellular] + H+ [extracellular] <-> H+ [cytosol] + L-Histidine [cytosol]. HISt2, no gene assigned.
- L-Proline [extracellular] + H2O [cytosol] + ATP [cytosol] -> Phosphate [cytosol] + H+ [cytosol] + L-Proline [cytosol] + ADP [cytosol]. L-Proline-ABC transport (EC 3.6.3.22), no gene assigned.
- Co2+ [extracellular] + ATP [cytosol] + H2O [cytosol] -> ADP [cytosol] + Phosphate [cytosol] + H+ [cytosol] + Co2+ [cytosol]. Cobalt-ABC transport, no gene assigned.
- Xylose [extracellular] + ATP [cytosol] + H2O [cytosol] -> Phosphate [cytosol] + ADP [cytosol] + Xylose [cytosol] + H+ [cytosol]. D-Xylose-ABC transport, no gene assigned.
- Xylose [extracellular] + H+ [extracellular] <-> Xylose [cytosol] + H+ [cytosol]. D-xylose transport in via proton symport, no gene assigned.
- H2O [cytosol] + L-Valine [extracellular] + ATP [cytosol] -> Phosphate [cytosol] + ADP [cytosol] + L-Valine [cytosol] + H+ [cytosol]. L-Valine-ABC transport (EC 3.6.3.22), no gene assigned.
- L-Valine [extracellular] + H+ [extracellular] <-> L-Valine [cytosol] + H+ [cytosol]. L-valine transport in via proton symport, no gene assigned.
- ATP [cytosol] + Maltose [extracellular] + H2O [cytosol] -> ADP [cytosol] + Phosphate [cytosol] + H+ [cytosol] + Maltose [cytosol]. Maltose-ABC transport (EC 3.6.3.18, 3.6.3.19, 3.A.1.1.-), no gene assigned.
- Nitrate [extracellular] + ATP [cytosol] + H2O [cytosol] -> Phosphate [cytosol] + ADP [cytosol] + H+ [cytosol] + Nitrate [cytosol]. Nitrate-ABC transport (EC 3.6.3.26, 7.3.2.e), no gene assigned.
- Nitrate [extracellular] + H+ [extracellular] <-> H+ [cytosol] + Nitrate [cytosol]. nitrate transport in via proton symport, no gene assigned.
- 2 H+ [cytosol] + Ubiquinol-8 [cytosol] + Nitrate [cytosol] <-> Ubiquinone-8 [cytosol] + 2 H+ [extracellular] + H2O [cytosol] + Nitrite [cytosol]. Nitrate reductase (Ubiquinol-8) (EC 1.7.99.4), no gene assigned.
- Nitrite [extracellular] + H+ [extracellular] <-> Nitrite [cytosol] + H+ [cytosol]. nitrite transport in via proton symport, no gene assigned.
- Menaquinol 8 [cytosol] + 2 H+ [cytosol] + Nitrate [cytosol] <-> Menaquinone 8 [cytosol] + 2 H+ [extracellular] + Nitrite [cytosol] + H2O [cytosol]. Nitrate reductase (Menaquinol-8), no gene assigned.
- Nitrite [cytosol] <-> Nitrite [extracellular]. nark, no gene assigned.
- H2 [cytosol] + Menaquinone 8 [cytosol] + 2 H+ [cytosol] -> 2 H+ [extracellular] + Menaquinol 8 [cytosol]. Hydrogenase (menaquinone8: 2 protons) (EC 1.18.99.1), no gene assigned.
- 3 H+ [cytosol] + NADH [cytosol] + Menaquinone 8 [cytosol] <-> NAD [cytosol] + Menaquinol 8 [cytosol] + 2 H+ [extracellular]. NADH dehydrogenase (menaquinone-8 & 2 protons) (EC 1.6.5.3), no gene assigned.
- (CH3)3NO [extracellular] + H+ [extracellular] + Menaquinol 8 [cytosol] <-> H2O [extracellular] + Menaquinone 8 [cytosol] + (CH3)3N [extracellular]. Trimethylamine N-oxide reductase (menaquinol 8), no gene assigned.
- (CH3)3NO [extracellular] + 2-Demethylmenaquinol 8 [cytosol] + H+ [extracellular] <-> H2O [extracellular] + 2-Demethylmenaquinone 8 [cytosol] + (CH3)3N [extracellular]. Trimethylamine N-oxide reductase (demethylmenaquinol 8), no gene assigned.
- H2 [cytosol] + 2 H+ [cytosol] + 2-Demethylmenaquinone 8 [cytosol] -> 2-Demethylmenaquinol 8 [cytosol] + 2 H+ [extracellular]. Hydrogenase (Demethylmenaquinone-8: 2 protons) (EC 1.18.99.1), no gene assigned.
- 2-Demethylmenaquinone 8 [cytosol] + 3.8 H+ [cytosol] + NADH [cytosol] <-> NAD [cytosol] + 2-Demethylmenaquinol 8 [cytosol] + 2.8 H+ [extracellular]. NADH dehydrogenase (demethylmenaquinone-8 & 2.8 protons) (EC 1.6.5.3), no gene assigned.
- Menaquinol 8 [cytosol] + 2 H+ [cytosol] + 0.5 O2 [cytosol] -> Menaquinone 8 [cytosol] + H2O [cytosol] + 2 H+ [extracellular]. cytochrome oxidase bd (menaquinol-8: 2 protons), no gene assigned.
- H2O [cytosol] + Taurine [extracellular] + ATP [cytosol] -> Phosphate [cytosol] + ADP [cytosol] + Taurine [cytosol] + H+ [cytosol]. Taurine-ABC transport (EC 3.6.3.36, 3.A.1.17.-), no gene assigned.
- arabinose_C5H10O5 [extracellular] + H2O [cytosol] + ATP [cytosol] -> ADP [cytosol] + Phosphate [cytosol] + H+ [cytosol] + arabinose_C5H10O5 [cytosol]. L-Arabinose-ABC transport, no gene assigned.
- arabinose_C5H10O5 [extracellular] + H+ [extracellular] <-> H+ [cytosol] + arabinose_C5H10O5 [cytosol]. L-arabinose transport via proton symport, no gene assigned.
- H2O [cytosol] + ATP [cytosol] + Spermidine [extracellular] -> Phosphate [cytosol] + ADP [cytosol] + H+ [cytosol] + Spermidine [cytosol]. Spermidine-ABC transport (EC 3.6.3.31), no gene assigned.
- ATP [cytosol] + H2S2O3 [extracellular] + H2O [cytosol] -> ADP [cytosol] + Phosphate [cytosol] + H+ [cytosol] + H2S2O3 [cytosol]. Thiosulfate-ABC transport (EC 3.6.3.25, 7.3.2.d), no gene assigned.
- ATP [cytosol] + Thiamin [extracellular] + H2O [cytosol] -> ADP [cytosol] + H+ [cytosol] + Phosphate [cytosol] + Thiamin [cytosol]. Thiamin-ABC transport (EC 7.6.2.p), no gene assigned.
- L-Isoleucine [extracellular] + ATP [cytosol] + H2O [cytosol] -> Phosphate [cytosol] + ADP [cytosol] + H+ [cytosol] + L-Isoleucine [cytosol]. L-Isoleucine-ABC transport (EC 3.6.3.22), no gene assigned.
- L-Isoleucine [extracellular] + H+ [extracellular] <-> H+ [cytosol] + L-Isoleucine [cytosol]. Branched chain amino acid:H+ symporter (Isoleucine), no gene assigned.
- H2O [cytosol] + Carnitine [extracellular] + ATP [cytosol] -> Phosphate [cytosol] + ADP [cytosol] + H+ [cytosol] + Carnitine [cytosol]. Carnitine-ABC transport, no gene assigned.
- Carnitine [extracellular] + H+ [extracellular] <-> H+ [cytosol] + Carnitine [cytosol]. L-Carnitine transport via proton symport, no gene assigned.
- BET [extracellular] + ATP [cytosol] + H2O [cytosol] -> Phosphate [cytosol] + ADP [cytosol] + H+ [cytosol] + BET [cytosol]. Betaine-ABC transport (EC 3.A.1.12.-), no gene assigned.
- BET [extracellular] + H+ [extracellular] <-> H+ [cytosol] + BET [cytosol]. betaine (glycine betaine) transport in/out via proton symport (EC 2.A.1.6.-), no gene assigned.
- ATP [cytosol] + Choline sulfate [extracellular] + H2O [cytosol] -> Phosphate [cytosol] + Choline sulfate [cytosol] + ADP [cytosol] + H+ [cytosol]. Choline ABC transport, no gene assigned.
- ATP [cytosol] + crotonobetaine [extracellular] + H2O [cytosol] -> ADP [cytosol] + Phosphate [cytosol] + H+ [cytosol] + crotonobetaine [cytosol]. Crotono-betaine ABC transport, no gene assigned.
- H2O [cytosol] + fe3 [extracellular] + ATP [cytosol] -> Phosphate [cytosol] + ADP [cytosol] + H+ [cytosol] + fe3 [cytosol]. Fe3+-ABC transport (EC 3.6.3.30, 7.2.2.e), no gene assigned.
- Uracil [extracellular] + H+ [extracellular] <-> Uracil [cytosol] + H+ [cytosol]. Uracil ion-coupled transport (EC 2.A.40.-.-), no gene assigned.
- HYXN [extracellular] + H+ [extracellular] <-> HYXN [cytosol] + H+ [cytosol]. Hypoxanthine ion-coupled transport, no gene assigned.
- H+ [extracellular] + XAN [extracellular] <-> XAN [cytosol] + H+ [cytosol]. Xanthine ion-coupled transport (EC 2.A.40.-.-), no gene assigned.
- Guanine [extracellular] + H+ [extracellular] <-> H+ [cytosol] + Guanine [cytosol]. Guanine ion-coupled transport, no gene assigned.
- H+ [extracellular] + Guanosine [extracellular] <-> H+ [cytosol] + Guanosine [cytosol]. Guanosine ion-coupled transport, no gene assigned.
- Deoxycytidine [extracellular] + H+ [extracellular] <-> H+ [cytosol] + Deoxycytidine [cytosol]. Deoxycytidine ion-coupled transport, no gene assigned.
- K+ [extracellular] <-> K+ [cytosol]. Potassium uptake (EC 1.A.1.-.-), no gene assigned.
- 2-Amino-4-(methylthio)butyric acid [extracellular] + H2O [cytosol] + ATP [cytosol] -> Phosphate [cytosol] + ADP [cytosol] + 2-Amino-4-(methylthio)butyric acid [cytosol] + H+ [cytosol]. L-Methionine ABC transport (EC 3.6.3.22), no gene assigned.
- ATP [cytosol] + L-Cysteine [extracellular] + H2O [cytosol] -> Phosphate [cytosol] + ADP [cytosol] + H+ [cytosol] + L-Cysteine [cytosol]. Cysteine uptake (EC 3.6.3.21), no gene assigned.
- L-Cysteine [extracellular] + H+ [extracellular] <-> H+ [cytosol] + L-Cysteine [cytosol]. L-cysteine reversible transport via proton symport, no gene assigned.
- H+ [extracellular] + Folate [extracellular] <-> H+ [cytosol] + Folate [cytosol]. FOLt, no gene assigned.
- fe3 [extracellular] -> fe3 [cytosol]. FE3t4, no gene assigned.
- L-Threonine [extracellular] + H+ [extracellular] <-> H+ [cytosol] + L-Threonine [cytosol]. THRt2, no gene assigned.
- DL-Tyrosine_C9H11NO3 [extracellular] + H+ [extracellular] <-> H+ [cytosol] + DL-Tyrosine_C9H11NO3 [cytosol]. TYRt6 (EC 2.A.3.1.-), no gene assigned.
- H+ [extracellular] + L-Arginine [extracellular] -> H+ [cytosol] + L-Arginine [cytosol]. ARGt2, no gene assigned.
- L-Phenylalanine [extracellular] + H+ [extracellular] <-> H+ [cytosol] + L-Phenylalanine [cytosol]. PHEt6 (EC 2.A.3.1.-), no gene assigned.
- DL-Serine_C3H7NO3 [extracellular] + H+ [extracellular] <-> DL-Serine_C3H7NO3 [cytosol] + H+ [cytosol]. SERt2 (EC 2.A.42.-.-), no gene assigned.
- Phosphate [cytosol] + H+ [cytosol] -> H+ [extracellular] + Phosphate [extracellular]. PIt6 (EC 2.A.20.-.-), no gene assigned.
- Inosine [extracellular] + H+ [extracellular] <-> Inosine [cytosol] + H+ [cytosol]. INSt2r, no gene assigned.
- Deoxyadenosine [extracellular] + H+ [extracellular] <-> H+ [cytosol] + Deoxyadenosine [cytosol]. DADNt2, no gene assigned.
- H+ [extracellular] + Adenosine [extracellular] <-> Adenosine [cytosol] + H+ [cytosol]. ADNt2r, no gene assigned.
- H2O [cytosol] -> H2O [extracellular]. H2Ot5, no gene assigned.
- NH3 [extracellular] <-> NH3 [cytosol]. Ammonia transport via diffusion, no gene assigned.
- CO2 [extracellular] <-> CO2 [cytosol]. CO2 transport via diffusion, no gene assigned.
- O2 [extracellular] <-> O2 [cytosol]. O2 transport via diffusion, no gene assigned.
- Glycolate [extracellular] + H+ [extracellular] <-> H+ [cytosol] + Glycolate [cytosol]. Glycolate transport via proton symport, no gene assigned.
- H+ [extracellular] + GMP [extracellular] <-> GMP [cytosol] + H+ [cytosol]. GMP transport via proton symport, no gene assigned.
- H+ [extracellular] + 2-Phosphoglycolate [extracellular] <-> 2-Phosphoglycolate [cytosol] + H+ [cytosol]. 2-Phosphoglycolate transport in/out via proton symport, no gene assigned.
- 2-Phospho-D-glycerate [extracellular] + H+ [extracellular] <-> 2-Phospho-D-glycerate [cytosol] + H+ [cytosol]. D-Glycerate 2-phosphate transport in/out via proton symport, no gene assigned.
- 3'-AMP [extracellular] + H+ [extracellular] <-> 3'-AMP [cytosol] + H+ [cytosol]. 3'-AMP transport in/out via proton symport, no gene assigned.
- 3'-CMP [extracellular] + H+ [extracellular] <-> 3'-CMP [cytosol] + H+ [cytosol]. 3'-CMP transport in via proton symport, no gene assigned.
- Gp [extracellular] + H+ [extracellular] <-> Gp [cytosol] + H+ [cytosol]. Guanosine 3'-phsophate transport in/out via proton symport, no gene assigned.
- DL-Glycerate 3-phosphate [extracellular] + H+ [extracellular] <-> DL-Glycerate 3-phosphate [cytosol] + H+ [cytosol]. 3-Phospho-D-glycerate transport in/out via proton symport, no gene assigned.
- 3'-UMP [extracellular] + H+ [extracellular] <-> 3'-UMP [cytosol] + H+ [cytosol]. 3'-UMP transport in via proton symport, no gene assigned.
- 5-Methylthio-D-ribose [extracellular] + H+ [extracellular] <-> 5-Methylthio-D-ribose [cytosol] + H+ [cytosol]. 5-Methylthio-D-ribose transport in/out via proton symport, no gene assigned.
- 6-Phospho-D-gluconate [extracellular] + H+ [extracellular] <-> 6-Phospho-D-gluconate [cytosol] + H+ [cytosol]. 6-Phospho-D-gluconate transport in/out via proton symport, no gene assigned.
- H+ [extracellular] + Acetoacetate [extracellular] <-> H+ [cytosol] + Acetoacetate [cytosol]. acetoacetate transport via proton symport, no gene assigned.
- N-Acetyl-D-mannosamine [extracellular] + H+ [extracellular] <-> N-Acetyl-D-mannosamine [cytosol] + H+ [cytosol]. N-acetyl-D-mannosamine proton symport, no gene assigned.
- Neu5Ac [extracellular] + H+ [extracellular] <-> H+ [cytosol] + Neu5Ac [cytosol]. N-acetylneuraminate proton symport, no gene assigned.
- H+ [extracellular] + Acetate [extracellular] <-> Acetate [cytosol] + H+ [cytosol]. acetate transport in/out via proton symport (EC 2.A.1.13.-), no gene assigned.
- H+ [extracellular] + Adenine [extracellular] <-> Adenine [cytosol] + H+ [cytosol]. adenine transport in via proton symport, no gene assigned.
- D-Alanine [extracellular] + H+ [extracellular] <-> H+ [cytosol] + D-Alanine [cytosol]. D-alanine transport in via proton symport (EC 2.A.3.1.-), no gene assigned.
- H+ [extracellular] + AMP [extracellular] <-> AMP [cytosol] + H+ [cytosol]. AMP transport in/out via proton symport, no gene assigned.
- ARSENOBETAINE [extracellular] + H2O [cytosol] + ATP [cytosol] -> Phosphate [cytosol] + ADP [cytosol] + H+ [cytosol] + ARSENOBETAINE [cytosol]. arsenobetaine transport in via ABC system, no gene assigned.
- H+ [extracellular] + ARSENOBETAINE [extracellular] <-> H+ [cytosol] + ARSENOBETAINE [cytosol]. arsenobetaine transport in via proton symport, no gene assigned.
- L-Asparagine [extracellular] + H+ [extracellular] <-> H+ [cytosol] + L-Asparagine [cytosol]. L-asparagine transport in via proton symport, no gene assigned.
- BDOH [extracellular] + H+ [extracellular] <-> BDOH [cytosol] + H+ [cytosol]. Butanediol transport in/out via proton symport, no gene assigned.
- ATP [cytosol] + butanesulfonate [extracellular] + H2O [cytosol] -> Phosphate [cytosol] + ADP [cytosol] + butanesulfonate [cytosol] + H+ [cytosol]. butanesulfonate transport via ABC system, no gene assigned.
- butanesulfonate [extracellular] + H+ [extracellular] <-> butanesulfonate [cytosol] + H+ [cytosol]. butanesulfonate transport via proton symport, no gene assigned.
- Cd2+ [cytosol] + ATP [cytosol] + H2O [cytosol] -> Phosphate [cytosol] + ADP [cytosol] + H+ [cytosol] + Cd2+ [extracellular]. cadmium transport out via ABC system (EC 3.6.3.3, 3.6.3.46, 3.A.3.-.-), no gene assigned.

Subsystem: Transport